One subsystem of AGORA 1.03 Roseburia hominis A2-183, a genome-scale metabolic model of Roseburia hominis A2-183: 4 reactions and 5 genes.

1. Oxaloacetate Decarboxylase, EC 1.1.1.38, 1.1.1.40, 4.1.1.3
   H+ + Oxaloacetate => CO2 + pyruvate  (cytosol)
   Genes: g.26995.CDS.1198 or (g.26995.CDS.1650 or g.26995.CDS.1398)

2. ATP:(R)-Glycerate 3-Phosphotransferase Ec:2.7.1.31
   ATP + D-glycerate => 3-Phospho-D-glycerate + ADP + H+  (cytosol)
   Genes: g.26995.CDS.2699

3. Isocitrate:NADP+ Oxidoreductase (Decarboxylating) Ec:1.1.1.42
   Isocitrate + NADP+ <=> oxalatosuccinate(3-) + H+ + NADPH  (cytosol)
   Genes: g.26995.CDS.1876

4. Oxalosuccinate:NADP+ Oxidoreductase (Decarboxylating) Ec:1.1.1.42
   oxalatosuccinate(3-) + H+ => 2-Oxoglutarate + CO2  (cytosol)
   Genes: g.26995.CDS.1876

Genes: g.26995.CDS.1198, g.26995.CDS.1650, g.26995.CDS.1398, g.26995.CDS.1876, g.26995.CDS.2699

Subsystem: Unassigned